Cardiolipin Biosynthesis CL(8:0/13:0/15:0/i-22:0) (SMP0227597)

Organism: Homo sapiens
Category: Metabolite Pathway / Metabolic

Reactions among these elements
1. Dihydroxyacetone phosphate + NADH => Glycerol 3-phosphate + NAD; enzyme: Glycerol-3-phosphate dehydrogenase [NAD(+)], cytoplasmic (GPD1)
2. Octanoyl-CoA + Glycerol 3-phosphate => Coenzyme A + LysoPA(8:0/0:0); enzyme: Glycerol-3-phosphate acyltransferase (GPAM)
3. LysoPA(8:0/0:0) + Tridecanoyl-CoA => Coenzyme A + PA(8:0/13:0); enzyme: 1-Acyl-sn-glycerol-3-phosphate acyltransferase epsilon

Proteins
Glycerol-3-phosphate dehydrogenase [NAD(+)], cytoplasmic (GPD1, P21695); 1-Acyl-sn-glycerol-3-phosphate acyltransferase epsilon (AGPAT5, Q9NUQ2); Phosphatidate cytidylyltransferase 2 (CDS2, O95674); CDP-diacylglycerol--glycerol-3-phosphate 3-phosphatidyltransferase, mitochondrial (PGS1, Q32NB8); Phosphatidylglycerophosphatase and protein-tyrosine phosphatase 1 (PTPMT1, Q8WUK0); Cardiolipin synthase (CRLS1, Q9UJA2); Glycerol-3-phosphate acyltransferase

Genes in the diagram
GPAM

Metabolites
Coenzyme A; Cytidine monophosphate; Cytidine triphosphate; Dihydroxyacetone phosphate; Glycerol 3-phosphate; Hydrogen Ion; LysoPA(8:0/0:0); NAD; NADH; Octanoyl-CoA; PA(8:0/13:0); PG(16:0/16:0); Phosphate; Pyrophosphate; Tridecanoyl-CoA; Water

Summary
Cardiolipin (CL) is an important component of the inner mitochondrial membrane where it constitutes about 20% of the total lipid composition. It is essential for the optimal function of numerous enzymes that are involved in mitochondrial energy metabolism (Wikipedia). Cardiolipin biosynthesis occurs mainly in the mitochondria, but there also exists an alternative synthesis route for CDP-diacylglycerol that takes place in the endoplasmic reticulum. This second route may supplement this pathway. All membrane-localized enzymes are coloured dark green in the image. First, dihydroxyacetone phosphate (or glycerone phosphate) from glycolysis is used by the cytosolic enzyme glycerol-3-phosphate dehydrogenase [NAD(+)] to synthesize sn-glycerol 3-phosphate. Second, the mitochondrial outer membrane enzyme glycerol-3-phosphate acyltransferase esterifies an acyl-group to the sn-1 position of sn-glycerol 3-phosphate to form 1-acyl-sn-glycerol 3-phosphate (lysophosphatidic acid or LPA). Third, the enzyme 1-acyl-sn-glycerol-3-phosphate acyltransferase converts LPA into phosphatidic acid (PA or 1,2-diacyl-sn-glycerol 3-phosphate) by esterifying an acyl-group to the sn-2 position of the glycerol backbone. PA is then transferred to the inner mitochondrial membrane to continue cardiolipin synthesis. Fourth, magnesium-dependent phosphatidate cytidylyltransferase catalyzes the conversion of PA into CDP-diacylglycerol. Fifth, CDP-diacylglycerol--glycerol-3-phosphate 3-phosphatidyltransferase synthesizes phosphatidylglycerophosphate (PGP). Sixth, phosphatidylglycerophosphatase and protein-tyrosine phosphatase dephosphorylates PGP to form phosphatidylglycerol (PG). Last, cardiolipin synthase catalyzes the synthesis of cardiolipin by transferring a phosphatidyl group from a second CDP-diacylglycerol to PG. It requires a divalent metal cation cofactor.

References
PMID 16678169, PMID 21173190, PMID 22409430, PMID 18238778, PMID 24549054, PMID 7772607, PMID 14702039, PMID 17974005